ipbe_liver_stanway2019 (maureencarey/paradigm): Pentose phosphate pathway (PPP)
Organism: an organism or community that the file does not name
17 reactions and 13 genes.

1. D-Ribose 1,5-phosphomutase (R01057_c), EC 5.4.2.2, 5.4.2.7
   alpha-D-Ribose 1-phosphate ⇌ D-Ribose 5-phosphate  (cytosol)
   Genes: PBANKA_1210900 or putative_PBANKA_0715500

2. ATP:D-ribose-5-phosphate diphosphotransferase (R01049_c), EC 2.7.6.1
   ATP + D-Ribose 5-phosphate → AMP + 5-Phospho-alpha-D-ribose 1-diphosphate  (cytosol)
   Genes: PBANKA_1340300 or PBANKA_1343000

3. D-ribose-5-phosphate aldose-ketose-isomerase (R01056_c), EC 5.3.1.6
   D-Ribose 5-phosphate ⇌ D-Ribulose 5-phosphate  (cytosol)
   Genes: PBANKA_1114200

4. D-Ribulose-5-phosphate 3-epimerase (R01529_c), EC 5.1.3.1
   D-Ribulose 5-phosphate ⇌ D-Xylulose 5-phosphate  (cytosol)
   Genes: PBANKA_1435100

5. D-Fructose 6-phosphate:D-glyceraldehyde-3-phosphate glycolaldehyde transferase (R01067_c), EC 2.2.1.1
   D-Fructose 6-phosphate + D-Glyceraldehyde 3-phosphate ⇌ D-Xylulose 5-phosphate + D-Erythrose 4-phosphate  (cytosol)
   Genes: PBANKA_0109100

6. Sedoheptulose-7-phosphate:D-glyceraldehyde-3-phosphate glycolaldehyde transferase (R01641_c), EC 2.2.1.1
   D-Glyceraldehyde 3-phosphate + Sedoheptulose 7-phosphate ⇌ D-Ribose 5-phosphate + D-Xylulose 5-phosphate  (cytosol)
   Genes: PBANKA_0109100

7. sedoheptulose-7-phosphate:D-glyceraldehyde-3-phosphate glycolaldehydetransferase; (R06590_c), EC 2.2.1.1
   D-Ribose 5-phosphate + Aminofructose 6-phosphate ⇌ Sedoheptulose 7-phosphate + Iminoerythrose 4-phosphate  (cytosol)
   Genes: PBANKA_0109100

8. ATP:Sedoheptulose 7-phosphate 1-phosphotransferase (R01843_c), EC 2.7.1.11
   ATP + Sedoheptulose 7-phosphate → ADP + Sedoheptulose 1,7-bisphosphate  (cytosol)
   Genes: PBANKA_0816400

9. Sedoheptulose 1,7-bisphosphate D-glyceraldehyde-3-phosphate-lyase (R01829_c), EC 4.1.2.13
   Sedoheptulose 1,7-bisphosphate ⇌ Glycerone phosphate + D-Erythrose 4-phosphate  (cytosol)
   Genes: PBANKA_1308600

10. ATP:D-fructose-6-phosphate 1-phosphotransferase (R00756_c), EC 2.7.1.11
   ATP + D-Fructose 6-phosphate → ADP + D-Fructose 1,6-bisphosphate  (cytosol)
   Genes: PBANKA_0816400 or putative_PBANKA_0919900

11. D-glucose-6-phosphate:NADP+ 1-oxidoreductase (R00835_c), EC 1.1.1.49, 1.1.1.363
   NADP+ + D-Glucose 6-phosphate → NADPH + H+ + D-Glucono-1,5-lactone 6-phosphate  (cytosol)
   Genes: PBANKA_1317500

12. 6-Phospho-D-glucono-1,5-lactone lactonohydrolase (R02035_c), EC 3.1.1.31
   H2O + D-Glucono-1,5-lactone 6-phosphate → H+ + 6-Phospho-D-gluconate  (cytosol)
   Genes: PBANKA_1317500

13. 6-phospho-D-gluconate:NADP+ 2-oxidoreductase (decarboxylating) (R01528_c), EC 1.1.1.44, 1.1.1.351
   NADP+ + 6-Phospho-D-gluconate → NADPH + CO2 + D-Ribulose 5-phosphate  (cytosol)
   Genes: PBANKA_1318400

14. 6-phospho-D-gluconate:NAD+ 2-oxidoreductase (decarboxylating) (R10221_c), EC 1.1.1.343, 1.1.1.351
   NAD+ + 6-Phospho-D-gluconate → NADH + CO2 + D-Ribulose 5-phosphate  (cytosol)
   Genes: PBANKA_1318400

15. beta-D-glucose-6-phosphate:NAD+ 1-oxidoreductase (R10907_c), EC 1.1.1.363, 1.1.1.388
   NAD+ + D-Glucose 6-phosphate ⇌ NADH + H+ + D-Glucono-1,5-lactone 6-phosphate  (cytosol)
   Genes: PBANKA_1317500

16. 2-deoxy-D-ribose 1-phosphate 1,5-phosphomutase (R02749_c), EC 5.4.2.7
   2-Deoxy-D-ribose 1-phosphate ⇌ 2-Deoxy-D-ribose 5-phosphate  (cytosol)
   Genes: PBANKA_1210900 or putative_PBANKA_0715500

17. 2-deoxy-D-ribose-5-phosphate acetaldehyde-lyase (D-glyceraldehyde-3-phosphate-forming) (R01066_c), EC 4.1.2.4
   2-Deoxy-D-ribose 5-phosphate ⇌ Acetaldehyde + D-Glyceraldehyde 3-phosphate  (cytosol)
   Genes: PBANKA_0505800